Glycerophospholipid metabolism in Staphylococcus aureus subsp aureus IS 250 (part 2 of 2)
Subsystem of AGORA2 Staphylococcus aureus subsp aureus IS 250, a genome-scale metabolic model of Staphylococcus aureus subsp aureus IS 250, version 2.01. It holds 161 reactions and 20 genes.

- CTP + H+ + 1,2-diisotetradecanoyl-sn-glycerol 3-phosphate (12-methyl-tridecanoyl, iso-C14) → CDP-1,2-diisotetradecanoylglycerol (12-methyl-tridecanoyl, iso-C14) + Diphosphate in the cytosol. isotetradecanoyl-phosphatidate cytidylyltransferase (EC 2.7.7.41), encoded by IS250_RS10460. MetaNetX MNXR80503.
- CDP-1,2-diisotetradecanoylglycerol (12-methyl-tridecanoyl, iso-C14) + Glycerol 3-phosphate → CMP + H+ + Phosphatidylglycerophosphate (12-methyltridecanoyl, iso-C14) in the cytosol. isotetradecanoyl-CDPdiacylglycerolsn-glycerol-3-phosphate 3-phosphatidyltransferase (EC 2.7.8.5), encoded by IS250_RS10560. MetaNetX MNXR28718.
- Glycerol 3-phosphate + H+ + fa3coa,Iso-C15:0 CoA Isopentadecanoyl-CoA → 1-isopentadecanoyl-sn-glycerol 3-phosphate (13-methyl-tetradecanoyl, iso-C15) + CoA in the cytosol. isopentadecanoyl-glycerol-3-phosphate O-acyltransferase (EC 2.3.1.15), encoded by IS250_RS08105 and IS250_RS04705. MetaNetX MNXR28665.
- 1-isopentadecanoyl-sn-glycerol 3-phosphate (13-methyl-tetradecanoyl, iso-C15) + fa3coa,Iso-C15:0 CoA Isopentadecanoyl-CoA → CoA + H+ + 1,2-diisopentadecanoyl-sn-glycerol 3-phosphate (13-methyl-tetradecanoyl, iso-C15) in the cytosol. isopentadecanoyl-1-acylglycerol-3-phosphate O-acyltransferase (EC 2.3.1.51), encoded by IS250_RS04985. MetaNetX MNXR28674.
- CTP + H+ + 1,2-diisopentadecanoyl-sn-glycerol 3-phosphate (13-methyl-tetradecanoyl, iso-C15) → CDP-1,2-diisopentadecanoylglycerol (13-methyl-tetradecanoyl, iso-C15) + Diphosphate in the cytosol. isopentadecanoyl-phosphatidate cytidylyltransferase (EC 2.7.7.41), encoded by IS250_RS10460. MetaNetX MNXR80504.
- CDP-1,2-diisopentadecanoylglycerol (13-methyl-tetradecanoyl, iso-C15) + Glycerol 3-phosphate → CMP + H+ + Phosphatidylglycerophosphate (13-methyltetradecanoyl, iso-C15) in the cytosol. isopentadecanoyl-CDPdiacylglycerolsn-glycerol-3-phosphate 3-phosphatidyltransferase (EC 2.7.8.5), encoded by IS250_RS10560. MetaNetX MNXR28719.
- Glycerol 3-phosphate + H+ + fa6coa,Iso-C16:0 CoA Isohexadecanoyl-CoA → 1-isohexadecanoyl-sn-glycerol 3-phosphate (14-methyl-pentadecanoyl, iso-C16) + CoA in the cytosol. isohexadecanoyl-glycerol-3-phosphate O-acyltransferase (EC 2.3.1.15), encoded by IS250_RS08105 and IS250_RS04705. MetaNetX MNXR28667.
- 1-isohexadecanoyl-sn-glycerol 3-phosphate (14-methyl-pentadecanoyl, iso-C16) + fa6coa,Iso-C16:0 CoA Isohexadecanoyl-CoA → CoA + H+ + 1,2-diisohexadecanoyl-sn-glycerol 3-phosphate (14-methyl-pentadecanoyl, iso-C16) in the cytosol. isohexadecanoyl-1-acylglycerol-3-phosphate O-acyltransferase (EC 2.3.1.51), encoded by IS250_RS04985. MetaNetX MNXR28676.
- CTP + H+ + 1,2-diisohexadecanoyl-sn-glycerol 3-phosphate (14-methyl-pentadecanoyl, iso-C16) → CDP-1,2-diisohexadecanoylglycerol (14-methyl-pentadecanoyl, iso-C16) + Diphosphate in the cytosol. isohexadecanoyl-phosphatidate cytidylyltransferase (EC 2.7.7.41), encoded by IS250_RS10460. MetaNetX MNXR80506.
- CDP-1,2-diisohexadecanoylglycerol (14-methyl-pentadecanoyl, iso-C16) + Glycerol 3-phosphate → CMP + H+ + Phosphatidylglycerophosphate (14-methylpentadecanoyl, iso-C16) in the cytosol. isohexadecanoyl-CDPdiacylglycerolsn-glycerol-3-phosphate 3-phosphatidyltransferase (EC 2.7.8.5), encoded by IS250_RS10560. MetaNetX MNXR28721.
- Glycerol 3-phosphate + fa11coa, Iso-C17:0 CoA Isoheptadecanoyl-CoA → 1-isoheptadecanoyl-sn-glycerol 3-phosphate (15-methyl-hexadecanoyl, iso-C17) + CoA in the cytosol. isoheptadecanoyl-glycerol-3-phosphate O-acyltransferase (EC 2.3.1.15), encoded by IS250_RS04705 and IS250_RS08105. MetaNetX MNXR28662.
- 1-isoheptadecanoyl-sn-glycerol 3-phosphate (15-methyl-hexadecanoyl, iso-C17) + fa11coa, Iso-C17:0 CoA Isoheptadecanoyl-CoA → CoA + 1,2-diisoheptadecanoyl-sn-glycerol 3-phosphate (15-methyl-hexadecanoyl, iso-C17) in the cytosol. isoheptadecanoyl-1-acylglycerol-3-phosphate O-acyltransferase (EC 2.3.1.51), encoded by IS250_RS04985. MetaNetX MNXR28672.
- CTP + H+ + 1,2-diisoheptadecanoyl-sn-glycerol 3-phosphate (15-methyl-hexadecanoyl, iso-C17) → CDP-1,2-diisoheptadecanoylglycerol (15-methyl-hexadecanoyl, iso-C17) + Diphosphate in the cytosol. isoheptadecanoyl-phosphatidate cytidylyltransferase (EC 2.7.7.41), encoded by IS250_RS10460. MetaNetX MNXR80501.
- CDP-1,2-diisoheptadecanoylglycerol (15-methyl-hexadecanoyl, iso-C17) + Glycerol 3-phosphate → CMP + H+ + Phosphatidylglycerophosphate (15-methyl-hexadecanoyl, iso-C17) in the cytosol. isoheptadecanoyl-CDPdiacylglycerolsn-glycerol-3-phosphate 3-phosphatidyltransferase (EC 2.7.8.5), encoded by IS250_RS10560. MetaNetX MNXR28716.
- H2O + Phosphatidylglycerophosphate (15-methyl-hexadecanoyl, iso-C17) → Phosphatidylglycerol (15-methyl-hexadecanoyl, iso-C17) + phosphate in the cytosol. isoheptadecanoyl-Phosphatidylglycerophosphate phosphohydrolase (EC 3.1.3.27), no gene assigned. MetaNetX MNXR28722.
- CDP-1,2-diisoheptadecanoylglycerol (15-methyl-hexadecanoyl, iso-C17) + L-serine → CMP + H+ + Phosphatidylserine (15-methyl-hexadecanoyl, iso-C17) in the cytosol. isoheptadecanoyl-CDPdiacylglycerol-serine O-phosphatidyltransferase (EC 2.7.8.8), no gene assigned. MetaNetX MNXR28683.
- H+ + Phosphatidylserine (15-methyl-hexadecanoyl, iso-C17) → CO2 + Phosphatidylethanolamine (15-methyl-hexadecanoyl, iso-C17) in the cytosol. isoheptadecanoyl-phosphatidylserine decarboxylase (EC 4.1.1.65), no gene assigned. MetaNetX MNXR28689.
- H2O + 1,2-diisoheptadecanoyl-sn-glycerol 3-phosphate (15-methyl-hexadecanoyl, iso-C17) → 1,2-Diisoheptadecanoyl-sn-glycerol + phosphate in the cytosol. isoheptadecanoyl-phosphatidic acid phosphatase (EC 3.1.3.4), no gene assigned. MetaNetX MNXR28695.
- 1,2-Diisoheptadecanoyl-sn-glycerol + ATP → ADP + H+ + 1,2-diisoheptadecanoyl-sn-glycerol 3-phosphate (15-methyl-hexadecanoyl, iso-C17) in the cytosol. isoheptadecanoyl-Diacylglycerol kinase (EC 2.7.1.107), encoded by IS250_RS03740. MetaNetX MNXR28710.
- CTP + Glycerol 3-phosphate + H+ → CDPglycerol + Diphosphate in the cytosol. glycerol-3-phosphate cytidylyltransferase (EC 2.7.7.39), no gene assigned. MetaNetX MNXR99874.
- Glycerol 3-phosphate + NAD+ ⇌ Dihydroxyacetone phosphate + H+ + NADH in the cytosol. Glycerol-3-Phosphate Dehydrogenase (NAD) (EC 1.1.1.94), encoded by IS250_RS04150. MetaNetX MNXR2438.
- Dihydroxyacetone phosphate + H2O → glycerone + phosphate in the cytosol. Alkaline Phosphatase (EC 3.1.3.1), encoded by IS250_RS05700. MetaNetX MNXR662.
- Glycerol 3-phosphate + NADP+ → Dihydroxyacetone phosphate + H+ + NADPH in the cytosol. glycerol-3-phosphate dehydrogenase (NADP) (EC 1.1.1.94), encoded by IS250_RS04150. Rhea 11099; KEGG R00844; MetaNetX MNXR99877.
- Glycerol 3-phosphate + Ubiquinone-8 → Dihydroxyacetone phosphate + Ubiquinol-8 in the cytosol. glycerol-3-phosphate dehydrogenase (ubiquinone-8) (EC 1.1.99.5), encoded by IS250_RS10645. MetaNetX MNXR69074.
- Glycerol 3-phosphate + Menaquinone 8 → Dihydroxyacetone phosphate + Menaquinol 8 in the cytosol. glycerol-3-phosphate dehydrogenase (menaquinone-8) (EC 1.1.99.5), encoded by IS250_RS10645. MetaNetX MNXR26706.
- 2-Demethylmenaquinone 8 + Glycerol 3-phosphate → 2-Demethylmenaquinol 8 + Dihydroxyacetone phosphate in the cytosol. glycerol-3-phosphate dehydrogenase (demethylmenaquinone-8) (EC 1.1.99.5), encoded by IS250_RS10645. MetaNetX MNXR69075.
- FAD + Glycerol 3-phosphate → Dihydroxyacetone phosphate + FADH2 in the cytosol. glycerol 3 phosphate dehydrogenase FAD irreversible, encoded by IS250_RS10645.
- CDP-1,2-dioctadecanoylglycerol + L-serine → CMP + H+ + phosphatidylserine (dioctadecanoyl, n-C18:0) in the cytosol. Phosphatidylserine syntase (n-C18:0) (EC 2.7.8.8), no gene assigned. MetaNetX MNXR69817.
- H+ + phosphatidylserine (dioctadecanoyl, n-C18:0) → CO2 + phosphatidylethanolamine (dioctadecanoyl, n-C18:0) in the cytosol. Phosphatidylserine decarboxylase (n-C18:0) (EC 4.1.1.65), no gene assigned. MetaNetX MNXR69806.
- 1,2-Dianteisopentadecanoyl-sn-glycerol + UDPglucose ⇌ H+ + Monoglucosyl-1,2 dianteisopentadecanoylglycerol + UDP in the cytosol. anteisopentadecanoyl-UDP-glucosyltransferase (monoglucosyl), encoded by IS250_RS11415. MetaNetX MNXR80532.
- Monoglucosyl-1,2 dianteisopentadecanoylglycerol + UDPglucose ⇌ Diglucosyl-1,2 dianteisopentadecanoylglycerol + H+ + UDP in the cytosol. anteisopentadecanoyl-UDP-glucosyltransferase (diglucosyl), encoded by IS250_RS11415. MetaNetX MNXR80523.
- ATP + CoA + Pimelate → AMP + Pimeloyl-CoA + Diphosphate in the cytosol. 6-carboxyhexanoate-CoA ligase (EC 6.2.1.14), no gene assigned. MetaNetX MNXR1141.
- 1,2-Diacyl-sn-glycerol (didodecanoyl, n-C12:0) + ATP → ADP + H+ + 1,2-didodecanoyl-sn-glycerol 3-phosphate in the cytosol. diacylglycerol kinase (n-C12:0) (EC 2.7.1.107), encoded by IS250_RS03740. MetaNetX MNXR94179.
- 1,2-Diacyl-sn-glycerol (ditetradecanoyl, n-C14:0) + ATP → ADP + H+ + 1,2-ditetradecanoyl-sn-glycerol 3-phosphate in the cytosol. diacylglycerol kinase (n-C14:0) (EC 2.7.1.107), encoded by IS250_RS03740. MetaNetX MNXR94180.
- 1,2-Diacyl-sn-glycerol (ditetradec-7-enoyl, n-C14:1) + ATP → ADP + H+ + 1,2-ditetradec-7-enoyl-sn-glycerol 3-phosphate in the cytosol. diacylglycerol kinase (n-C14:1) (EC 2.7.1.107), encoded by IS250_RS03740. MetaNetX MNXR94181.
- 1,2-Diacyl-sn-glycerol (dihexadecanoyl, n-C16:0) + ATP → ADP + H+ + 1,2-dihexadecanoyl-sn-glycerol 3-phosphate in the cytosol. diacylglycerol kinase (n-C16:0) (EC 2.7.1.107), encoded by IS250_RS03740. MetaNetX MNXR82117.
- 1,2-Diacyl-sn-glycerol (dihexadec-9-enoyl, n-C16:1) + ATP → ADP + H+ + 1,2-dihexadec-9-enoyl-sn-glycerol 3-phosphate in the cytosol. diacylglycerol kinase (n-C16:1) (EC 2.7.1.107), encoded by IS250_RS03740. MetaNetX MNXR94182.
- 1,2-Diacyl-sn-glycerol (dioctadec-11-enoyl, n-C18:1) + ATP → ADP + H+ + 1,2-dioctadec-11-enoyl-sn-glycerol 3-phosphate in the cytosol. diacylglycerol kinase (n-C18:1) (EC 2.7.1.107), encoded by IS250_RS03740. MetaNetX MNXR94184.
- sn-Glycero-3-phosphocholine + H2O → Choline + Glycerol 3-phosphate + H+ in the cytosol. Glycerophosphodiester Phosphodiesterase (Glycerophosphocholine) (EC 3.1.4.2, 3.1.4.46), encoded by (IS250_RS07535 or IS250_RS07685) or IS250_RS01770. Rhea 16064; KEGG R01030; MetaNetX MNXR100410.
- 1,2-Dianteisopentadecanoyl-sn-glycerol + ATP → ADP + H+ + 1,2-dianteisopentadecanoyl-sn-glycerol 3-phosphate (12-methyl-tetradecanoyl, anteiso-C15) in the cytosol. anteisopentadecanoyl-Diacylglycerol kinase (EC 2.7.1.107), encoded by IS250_RS03740. MetaNetX MNXR28714.
- 1,2-Diisohexadecanoyl-sn-glycerol + ATP → ADP + H+ + 1,2-diisohexadecanoyl-sn-glycerol 3-phosphate (14-methyl-pentadecanoyl, iso-C16) in the cytosol. isohexadecanoyl-Diacylglycerol kinase (EC 2.7.1.107), encoded by IS250_RS03740. MetaNetX MNXR28715.
- 1,2-Diisopentadecanoyl-sn-glycerol + ATP → ADP + H+ + 1,2-diisopentadecanoyl-sn-glycerol 3-phosphate (13-methyl-tetradecanoyl, iso-C15) in the cytosol. isopentadecanoyl-Diacylglycerol kinase (EC 2.7.1.107), encoded by IS250_RS03740. MetaNetX MNXR28713.
- 1,2-Diisotetradecanoyl-sn-glycerol + ATP → ADP + H+ + 1,2-diisotetradecanoyl-sn-glycerol 3-phosphate (12-methyl-tridecanoyl, iso-C14) in the cytosol. isotetradecanoyl-Diacylglycerol kinase (EC 2.7.1.107), encoded by IS250_RS03740. MetaNetX MNXR28712.
- 1-Acyl-sn-glycero-3-phosphoethanolamine (n-C12:0) + H2O → laurate + sn-Glycero-3-phosphoethanolamine + H+ in the cytosol. Lysophospholipase L1 (2-acylglycerophosphoethanolamine, n-C12:0) (EC 3.1.1.5), encoded by IS250_RS04840 or IS250_RS10650. MetaNetX MNXR94194.
- sn-Glycero-3-phosphoethanolamine + H2O → Ethanolamine + Glycerol 3-phosphate + H+ in the cytosol. Glycerophosphodiester phosphodiesterase (Glycerophosphoethanolamine) (EC 3.1.4.46), encoded by (IS250_RS07685 or IS250_RS07535) or IS250_RS01770. MetaNetX MNXR2803.
- 1-Acyl-sn-glycero-3-phosphoethanolamine (n-C14:0) + H2O → sn-Glycero-3-phosphoethanolamine + H+ + tetradecanoate (n-C14:0) in the cytosol. Lysophospholipase L1 (2-acylglycerophosphoethanolamine, n-C14:0) (EC 3.1.1.5), encoded by IS250_RS10650 or IS250_RS04840. MetaNetX MNXR3277.
- 1-Acyl-sn-glycero-3-phosphoethanolamine (n-C14:1) + H2O → sn-Glycero-3-phosphoethanolamine + H+ + tetradecenoate (n-C14:1) in the cytosol. Lysophospholipase L1 (2-acylglycerophosphoethanolamine, n-C14:1) (EC 3.1.1.5), encoded by IS250_RS04840 or IS250_RS10650. MetaNetX MNXR94195.
- 1-Acyl-sn-glycero-3-phosphoethanolamine (n-C16:0) + H2O → sn-Glycero-3-phosphoethanolamine + H+ + Hexadecanoate (n-C16:0) in the cytosol. Lysophospholipase L1 (2-acylglycerophosphoethanolamine, n-C16:0) (EC 3.1.1.5), encoded by IS250_RS10650 or IS250_RS04840. MetaNetX MNXR3279.
- 1-Acyl-sn-glycero-3-phosphoethanolamine (n-C16:1) + H2O → sn-Glycero-3-phosphoethanolamine + H+ + Hexadecenoate (n-C16:1) in the cytosol. Lysophospholipase L1 (2-acylglycerophosphoethanolamine, n-C16:1) (EC 3.1.1.5), encoded by IS250_RS10650 or IS250_RS04840. MetaNetX MNXR94196.
- 1-Acyl-sn-glycero-3-phosphoethanolamine (n-C18:0) + H2O → sn-Glycero-3-phosphoethanolamine + H+ + octadecanoate (n-C18:0) in the cytosol. Lysophospholipase L1 (2-acylglycerophosphoethanolamine, n-C18:0) (EC 3.1.1.5), encoded by IS250_RS10650 or IS250_RS04840. MetaNetX MNXR80382.
- 1-Acyl-sn-glycero-3-phosphoethanolamine (n-C18:1) + H2O → sn-Glycero-3-phosphoethanolamine + H+ + octadecenoate (n-C18:1) in the cytosol. Lysophospholipase L1 (2-acylglycerophosphoethanolamine, n-C18:1) (EC 3.1.1.5), encoded by IS250_RS10650 or IS250_RS04840. MetaNetX MNXR80383.
- 1-Acyl-sn-glycero-3-phosphoglycerol (n-C12:0) + H2O → laurate + Glycerophosphoglycerol + H+ in the cytosol. Lysophospholipase L1 (2-acylglycerophosphoglycerol, n-C12:0) (EC 3.1.1.5), encoded by IS250_RS04840 or IS250_RS10650. MetaNetX MNXR94197.
- Glycerophosphoglycerol + H2O → Glycerol 3-phosphate + Glycerol + H+ in the cytosol. Glycerophosphodiester phosphodiesterase (Glycerophosphoglycerol) (EC 3.1.4.46), encoded by (IS250_RS07685 or IS250_RS07535) or IS250_RS01770. MetaNetX MNXR69183.
- 1-Acyl-sn-glycero-3-phosphoglycerol (n-C14:0) + H2O → Glycerophosphoglycerol + H+ + tetradecanoate (n-C14:0) in the cytosol. Lysophospholipase L1 (2-acylglycerophosphoglycerol, n-C14:0) (EC 3.1.1.5), encoded by IS250_RS04840 or IS250_RS10650. MetaNetX MNXR94198.
- 1-Acyl-sn-glycero-3-phosphoglycerol (n-C14:1) + H2O → Glycerophosphoglycerol + H+ + tetradecenoate (n-C14:1) in the cytosol. Lysophospholipase L1 (2-acylglycerophosphoglycerol, n-C14:1) (EC 3.1.1.5), encoded by IS250_RS10650 or IS250_RS04840. MetaNetX MNXR94199.
- 1-Acyl-sn-glycero-3-phosphoglycerol (n-C16:0) + H2O → Glycerophosphoglycerol + H+ + Hexadecanoate (n-C16:0) in the cytosol. Lysophospholipase L1 (2-acylglycerophosphoglycerol, n-C16:0) (EC 3.1.1.5), encoded by IS250_RS10650 or IS250_RS04840. MetaNetX MNXR94200.
- 1-Acyl-sn-glycero-3-phosphoglycerol (n-C16:1) + H2O → Glycerophosphoglycerol + H+ + Hexadecenoate (n-C16:1) in the cytosol. Lysophospholipase L1 (2-acylglycerophosphoglycerol, n-C16:1) (EC 3.1.1.5), encoded by IS250_RS04840 or IS250_RS10650. MetaNetX MNXR94201.
- 1-Acyl-sn-glycero-3-phosphoglycerol (n-C18:0) + H2O → Glycerophosphoglycerol + H+ + octadecanoate (n-C18:0) in the cytosol. Lysophospholipase L1 (2-acylglycerophosphoglycerol, n-C18:0) (EC 3.1.1.5), encoded by IS250_RS04840 or IS250_RS10650. MetaNetX MNXR94202.
- 1-Acyl-sn-glycero-3-phosphoglycerol (n-C18:1) + H2O → Glycerophosphoglycerol + H+ + octadecenoate (n-C18:1) in the cytosol. Lysophospholipase L1 (2-acylglycerophosphoglycerol, n-C18:1) (EC 3.1.1.5), encoded by IS250_RS04840 or IS250_RS10650. MetaNetX MNXR69346.
- 2-dodecanoyl-sn-glycerol 3-phosphate + H2O → laurate + Glycerol 3-phosphate + 2 H+ in the cytosol. Lysophospholipase L2 (2-acylglycerophosphotidate, n-C12:0) (EC 3.1.1.5), encoded by IS250_RS10650 or IS250_RS04840. MetaNetX MNXR69347.
- 2-tetradecanoyl-sn-glycerol 3-phosphate + H2O → Glycerol 3-phosphate + 2 H+ + tetradecanoate (n-C14:0) in the cytosol. Lysophospholipase L2 (2-acylglycerophosphotidate, n-C14:0) (EC 3.1.1.5), encoded by IS250_RS10650 or IS250_RS04840. MetaNetX MNXR69348.
- 2-tetradec-7-enoyl-sn-glycerol 3-phosphate + H2O → Glycerol 3-phosphate + 2 H+ + tetradecenoate (n-C14:1) in the cytosol. Lysophospholipase L2 (2-acylglycerophosphotidate, n-C14:1) (EC 3.1.1.5), encoded by IS250_RS04840 or IS250_RS10650. MetaNetX MNXR69349.
- 2-hexadecanoyl-sn-glycerol 3-phosphate + H2O → Glycerol 3-phosphate + 2 H+ + Hexadecanoate (n-C16:0) in the cytosol. Lysophospholipase L2 (2-acylglycerophosphotidate, n-C16:0) (EC 3.1.1.5), encoded by IS250_RS10650 or IS250_RS04840. MetaNetX MNXR83224.
- 2-hexadec-9-enoyl-sn-glycerol 3-phosphate + H2O → Glycerol 3-phosphate + 2 H+ + Hexadecenoate (n-C16:1) in the cytosol. Lysophospholipase L2 (2-acylglycerophosphotidate, n-C16:1) (EC 3.1.1.5), encoded by IS250_RS04840 or IS250_RS10650. MetaNetX MNXR80385.
- 2-octadecanoyl-sn-glycerol 3-phosphate + H2O → Glycerol 3-phosphate + 2 H+ + octadecanoate (n-C18:0) in the cytosol. Lysophospholipase L2 (2-acylglycerophosphotidate, n-C18:0) (EC 3.1.1.5), encoded by IS250_RS04840 or IS250_RS10650. MetaNetX MNXR83225.
- 2-octadec-11-enoyl-sn-glycerol 3-phosphate + H2O → Glycerol 3-phosphate + 2 H+ + octadecenoate (n-C18:1) in the cytosol. Lysophospholipase L2 (2-acylglycerophosphotidate, n-C18:1) (EC 3.1.1.5), encoded by IS250_RS04840 or IS250_RS10650. MetaNetX MNXR69352.
- 2-Acyl-sn-glycero-3-phosphoethanolamine (n-C12:0) + H2O → laurate + sn-Glycero-3-phosphoethanolamine + H+ in the cytosol. Lysophospholipase L2 (2-acylglycerophosphoethanolamine, n-C12:0) (EC 3.1.1.5), encoded by IS250_RS04840 or IS250_RS10650. MetaNetX MNXR94217.
- 2-Acyl-sn-glycero-3-phosphoethanolamine (n-C14:0) + H2O → sn-Glycero-3-phosphoethanolamine + H+ + tetradecanoate (n-C14:0) in the cytosol. Lysophospholipase L2 (2-acylglycerophosphoethanolamine, n-C14:0) (EC 3.1.1.5), encoded by IS250_RS10650 or IS250_RS04840. MetaNetX MNXR3312.
- 2-Acyl-sn-glycero-3-phosphoethanolamine (n-C14:1) + H2O → sn-Glycero-3-phosphoethanolamine + H+ + tetradecenoate (n-C14:1) in the cytosol. Lysophospholipase L2 (2-acylglycerophosphoethanolamine, n-C14:1) (EC 3.1.1.5), encoded by IS250_RS10650 or IS250_RS04840. MetaNetX MNXR94218.
- 2-Acyl-sn-glycero-3-phosphoethanolamine (n-C16:0) + H2O → sn-Glycero-3-phosphoethanolamine + H+ + Hexadecanoate (n-C16:0) in the cytosol. Lysophospholipase L2 (2-acylglycerophosphoethanolamine, n-C16:0) (EC 3.1.1.5), encoded by IS250_RS04840 or IS250_RS10650. MetaNetX MNXR69370.
- 2-Acyl-sn-glycero-3-phosphoethanolamine (n-C16:1) + H2O → sn-Glycero-3-phosphoethanolamine + H+ + Hexadecenoate (n-C16:1) in the cytosol. Lysophospholipase L2 (2-acylglycerophosphoethanolamine, n-C16:1) (EC 3.1.1.5), encoded by IS250_RS10650 or IS250_RS04840. MetaNetX MNXR94219.
- 2-Acyl-sn-glycero-3-phosphoethanolamine (n-C18:0) + H2O → sn-Glycero-3-phosphoethanolamine + H+ + octadecanoate (n-C18:0) in the cytosol. Lysophospholipase L2 (2-acylglycerophosphoethanolamine, n-C18:0) (EC 3.1.1.5), encoded by IS250_RS10650 or IS250_RS04840. MetaNetX MNXR69371.
- 2-Acyl-sn-glycero-3-phosphoethanolamine (n-C18:1) + H2O → sn-Glycero-3-phosphoethanolamine + H+ + octadecenoate (n-C18:1) in the cytosol. Lysophospholipase L2 (2-acylglycerophosphoethanolamine, n-C18:1) (EC 3.1.1.5), encoded by IS250_RS04840 or IS250_RS10650. MetaNetX MNXR94220.
- 2-Acyl-sn-glycero-3-phosphoglycerol (n-C12:0) + H2O → laurate + Glycerophosphoglycerol + H+ in the cytosol. Lysophospholipase L2 (2-acylglycerophosphoglycerol, n-C12:0) (EC 3.1.1.5), encoded by IS250_RS10650 or IS250_RS04840. MetaNetX MNXR94221.
- 2-Acyl-sn-glycero-3-phosphoglycerol (n-C14:0) + H2O → Glycerophosphoglycerol + H+ + tetradecanoate (n-C14:0) in the cytosol. Lysophospholipase L2 (2-acylglycerophosphoglycerol, n-C14:0) (EC 3.1.1.5), encoded by IS250_RS10650 or IS250_RS04840. MetaNetX MNXR94222.
- 2-Acyl-sn-glycero-3-phosphoglycerol (n-C14:1) + H2O → Glycerophosphoglycerol + H+ + tetradecenoate (n-C14:1) in the cytosol. Lysophospholipase L2 (2-acylglycerophosphoglycerol, n-C14:1) (EC 3.1.1.5), encoded by IS250_RS10650 or IS250_RS04840. MetaNetX MNXR94223.
- 2-Acyl-sn-glycero-3-phosphoglycerol (n-C16:0) + H2O → Glycerophosphoglycerol + H+ + Hexadecanoate (n-C16:0) in the cytosol. Lysophospholipase L2 (2-acylglycerophosphoglycerol, n-C16:0) (EC 3.1.1.5), encoded by IS250_RS04840 or IS250_RS10650. MetaNetX MNXR94224.
- 2-Acyl-sn-glycero-3-phosphoglycerol (n-C16:1) + H2O → Glycerophosphoglycerol + H+ + Hexadecenoate (n-C16:1) in the cytosol. Lysophospholipase L2 (2-acylglycerophosphoglycerol, n-C16:1) (EC 3.1.1.5), encoded by IS250_RS10650 or IS250_RS04840. MetaNetX MNXR94225.
- 2-Acyl-sn-glycero-3-phosphoglycerol (n-C18:0) + H2O → Glycerophosphoglycerol + H+ + octadecanoate (n-C18:0) in the cytosol. Lysophospholipase L2 (2-acylglycerophosphoglycerol, n-C18:0) (EC 3.1.1.5), encoded by IS250_RS10650 or IS250_RS04840. MetaNetX MNXR94226.
- 2-Acyl-sn-glycero-3-phosphoglycerol (n-C18:1) + H2O → Glycerophosphoglycerol + H+ + octadecenoate (n-C18:1) in the cytosol. Lysophospholipase L2 (2-acylglycerophosphoglycerol, n-C18:1) (EC 3.1.1.5), encoded by IS250_RS04840 or IS250_RS10650. MetaNetX MNXR94227.